blankName (saracardoso/Metabolic_Models): Beta oxidation of phytanic acid (peroxisomal)
Organism: Homo sapiens
21 reactions and 24 genes.

reaction | equation | compartment | EC | gene rule | PMID
MAR03480 | AMP + phytanoyl-CoA + PPi ⇌ ATP + CoA + phytanic acid | cytosol | 6.2.1.24 | SLC27A2 | 11356164, 11356164
MAR03482 | AMP + phytanoyl-CoA + PPi ⇌ ATP + CoA + phytanic acid | peroxisome | 6.2.1.24 | SLC27A2 | 11356164, 11356164, 10198260
MAR03484 | AKG + O2 + phytanoyl-CoA → 2-hydroxyphytanoyl-CoA + CO2 + succinate | peroxisome | 1.14.11.18 | PHYH | 8954107, 8954107, 16186124, 11555634
MAR03486 | 2-hydroxyphytanoyl-CoA → 2(S)-pristanal + formyl-CoA | peroxisome | 4.1.-.- | HACL1 or KRTAP11-1 | 10468558, 10468558, 9166898
MAR03488 | 2(S)-pristanal + H2O + NAD+ → (2R,6S,10S)-pristanate + 2 H+ + NADH | peroxisome | 1.14.11.18 | PHYH | 9662422, 9662422, 11356164, 11356164 Closed in the default model.
MAR03489 | (2R,6S,10S)-pristanate + ATP + CoA → (2S)-pristanoyl-CoA + AMP + PPi | peroxisome | 6.2.1.3 | ACSL4 or ACSBG1 or ACOT2 or ACSL3 or ACSBG2 or SLC27A2 or ACSL1 or ACSL6 or ACOT4 or ACSL5 or MEIKIN | 11356164, 11356164 Closed in the default model.
MAR03498 | (2S)-pristanoyl-CoA + O2 → H2O2 + trans-2,3-dehydropristanoyl-CoA | peroxisome | 1.3.3.6 | ACOX3 or ACOX1 | 11356164, 9271077, 11356164, 8387517, 8943006, 15599942
MAR03501 | H2O + trans-2,3-dehydropristanoyl-CoA → 3-hydroxypristanoyl-CoA | peroxisome | 4.2.1.17 | HADHA and EHHADH and ECI1 and ECI2 | 11060359, 16385454, 8902629, 9089413
MAR03503 | 3-hydroxypristanoyl-CoA + NAD+ → 3-ketopristanoyl-CoA + H+ + NADH | peroxisome | 1.1.1.35, 1.1.1.211 | ACAA1 and EHHADH and HSD17B4 | 11060359, 16385454, 8902629, 9089413
MAR03505 | 3-ketopristanoyl-CoA + CoA → 4,8,12-trimethyltridecanoyl-CoA + propanoyl-CoA | peroxisome | 2.3.1.154 | ACAA1 and MYO5B | 10706581, 16685654
MAR03506 | 4,8,12-trimethyltridecanoyl-CoA + O2 → (4R,8R,12R)-trimethyl-(2E)-tridecenoyl-CoA + H2O2 | peroxisome | 1.3.3.6 | ACOX3 or ACOX1 | 11356164, 9271077, 11356164, 9271077, 9469587
MAR03508 | (4R,8R,12R)-trimethyl-(2E)-tridecenoyl-CoA + H2O → 3(R)-hydroxy-(4R,8R,12R)-trimethyl-tridecanoyl-CoA | peroxisome | 4.2.1.17 | HADHA and EHHADH and ECI1 and ECI2 | 11060359, 11060359
MAR03509 | 3(R)-hydroxy-(4R,8R,12R)-trimethyl-tridecanoyl-CoA + NAD+ → 3-oxo-(4R,8R,12R)-trimethyl-tridecanoyl-CoA + H+ + NADH | peroxisome | 1.1.1.35, 1.1.1.211 | ACAA1 and EHHADH and HSD17B4 | 11060359, 11060359
MAR03510 | 3-oxo-(4R,8R,12R)-trimethyl-tridecanoyl-CoA + CoA → (2R,6R,10R)-trimethyl-hendecanoyl-CoA + acetyl-CoA | peroxisome | 2.3.1.16 | ACAA1 and MYO5B | 11060359, 11060359
MAR03511 | (2R,6R,10R)-trimethyl-hendecanoyl-CoA → (2S,6R,10R)-trimethyl-hendecanoyl-CoA | peroxisome | 5.1.99.4 | AMACR | 11060359, 11060359
MAR03512 | (2S,6R,10R)-trimethyl-hendecanoyl-CoA + O2 → (2S,6R,10R)-trimethyl-(2E)-hendecenoyl-CoA + H2O2 | peroxisome | 1.3.3.6 | ACOX3 or ACOX1 | 11356164, 9271077, 11356164, 9271077
MAR03513 | (2S,6R,10R)-trimethyl-(2E)-hendecenoyl-CoA + H2O → 3(R)-hydroxy-(2S,6R,10)-trimethyl-hendecanoyl-CoA | peroxisome | 4.2.1.17 | HADHA and EHHADH and ECI1 and ECI2 | 11060359, 11060359
MAR03514 | 3(R)-hydroxy-(2S,6R,10)-trimethyl-hendecanoyl-CoA + NAD+ → 3-oxo-(2S,6R,10R)-trimethyl-hendecanoyl-CoA + H+ + NADH | peroxisome | 1.1.1.35, 1.1.1.211 | ACAA1 and EHHADH and HSD17B4 | 11060359, 11060359
MAR03515 | 3-oxo-(2S,6R,10R)-trimethyl-hendecanoyl-CoA + CoA → 4(R),8-dimethyl-nonanoyl-CoA + propanoyl-CoA | peroxisome | 2.3.1.154 | ACAA1 and MYO5B | 11060359, 11060359
MAR03491 | (2R)-pristanoyl-CoA → (2S)-pristanoyl-CoA | peroxisome | 5.1.99.4 | AMACR | 11060344, 11060359, 7649182 Closed in the default model.
MAR03493 | (2R)-pristanoyl-CoA + AMP + PPi → ATP + CoA + pristanic acid | peroxisome | 6.2.1.- | SLC27A2 | 11356164, 11356164, 10198260 Closed in the default model.